Pseudomonas_E_iridis_S13_bc10_testmultiplegenomes (TheMEMOLab/SalmonMicrobialGenomeAtlas_SMGA): Terpenoid backbone biosynthesis
Organism: an organism or community that the file does not name
10 reactions and 6 genes.
The model file names no subsystems; reactions are grouped by the subsystem or pathway that their identifiers have in BiGG, VMH, KEGG or MetaCyc, so a group may be only a fragment of its pathway.

- CTP + 2-C-methyl-D-erythritol 4-phosphate -> Diphosphate + 4-(cytidine 5'-diphospho)-2-C-methyl-D-erythritol in the cytosol. CTP 2 C Methyl D erythritol 4 phosphate cytidylyltransferase (EC 2.7.7.60), encoded by Pseudomonas_E_iridis_S13_bc10__testmultiplegenomes.RAST.CDS.3312.
- ATP + 4-(cytidine 5'-diphospho)-2-C-methyl-D-erythritol -> H+ + ADP + 2-phospho-4-(cytidine 5'-diphospho)-2-C-methyl-D-erythritol in the cytosol. ATP 4 Cytidine 5 diphospho 2 C methyl D erythritol 2 phosphotransferase (EC 2.7.1.148), encoded by Pseudomonas_E_iridis_S13_bc10__testmultiplegenomes.RAST.CDS.5524.
- 2-phospho-4-(cytidine 5'-diphospho)-2-C-methyl-D-erythritol <-> CMP + 2-C-methyl-D-erythritol 2,4-cyclodiphosphate in the cytosol. 2 Phospho 4 cytidine 5 diphospho 2 C methyl D erythritol CMP lyase cyclizing (EC 4.6.1.12), encoded by Pseudomonas_E_iridis_S13_bc10__testmultiplegenomes.RAST.CDS.3308.
- NADP+ + 2-C-methyl-D-erythritol 4-phosphate <-> H+ + NADPH + 1-deoxy-D-xylulose 5-phosphate in the cytosol. 1 Deoxy D xylulose 5 phosphate isomeroreductase (EC 1.1.1.267), encoded by Pseudomonas_E_iridis_S13_bc10__testmultiplegenomes.RAST.CDS.3331.
- H+ + NADPH + 1-hydroxy-2-methyl-2-(E)-butenyl 4-diphosphate -> H2O + NADP+ + Isopentenyl diphosphate in the cytosol. isopentenyl diphosphate NADP plus oxidoreductase (EC 1.17.1.2), encoded by Pseudomonas_E_iridis_S13_bc10__testmultiplegenomes.RAST.CDS.5428.
- Dimethylallyl diphosphate + Isopentenyl diphosphate -> H+ + Diphosphate + Geranyl diphosphate in the cytosol. GPPSYN RXN (EC 2.5.1.1), encoded by unknown gene.
- Isopentenyl diphosphate + Geranyl diphosphate -> H+ + Diphosphate + Farnesyl diphosphate in the cytosol. Geranyl diphosphate isopentenyl diphosphate geranyltrans transferase (EC 2.5.1.10), encoded by Pseudomonas_E_iridis_S13_bc10__testmultiplegenomes.RAST.CDS.5254.
- 4 Isopentenyl diphosphate + Farnesyl diphosphate -> 4 H+ + 4 Diphosphate + All-trans-Heptaprenyl diphosphate in the cytosol. 2E 6E farnesyl diphosphate isopentenyl diphosphate farnesyltranstransferase adding 4 isopentenyl units (EC 2.5.1.30), encoded by unknown gene.
- 7 Isopentenyl diphosphate + Trans,trans,cis-Geranylgeranyl diphosphate -> 7 H+ + 7 Diphosphate + Undecaprenyl diphosphate in the cytosol. 2E 6E farnesyl diphosphate isopentenyl diphosphate cistransferase adding 8 isopentenyl units (EC 2.5.1.31), encoded by unknown gene.
- H+ + NADH + 1-hydroxy-2-methyl-2-(E)-butenyl 4-diphosphate -> H2O + NAD+ + Dimethylallyl diphosphate in the cytosol. R08210 (EC 1.17.1.2), encoded by Pseudomonas_E_iridis_S13_bc10__testmultiplegenomes.RAST.CDS.5428.